Degradation of aromatic compounds - Microchaete diplosiphon
KEGG pathway mdp01220
Organism: Microchaete diplosiphon (Prokaryotes > Bacteria > Cyanobacteriota > Microchaete)
Derived from the reference map by orthology, which does not show that the pathway is active here.
Only part of this genome's gene assignments is listed here.
Class: Pathway map

Reactions
* 2-Hydroxymuconate <=> gamma-Oxalocrotonate (R03966, EC 5.3.2.6). Catalysed by 4-oxalocrotonate tautomerase: NIES3275_10210.
* 2-Hydroxy-5-methyl-cis,cis-muconate <=> 2-Oxo-5-methyl-cis-muconate (R05389, EC 5.3.2.6). Catalysed by 4-oxalocrotonate tautomerase: NIES3275_10210.
* Phenol => 4-Hydroxybenzoate. 4-Hydroxybenzoate <=> Phenol + CO2 (R01238, EC 4.1.1.61). Catalysed by flavin prenyltransferase: NIES3275_64130.
* 1-Hydroxymethylnaphthalene => 1-Naphthaldehyde. 1-Hydroxymethylnaphthalene + NAD+ <=> 1-Naphthaldehyde + NADH + H+ (R06917, EC 1.1.1.1). Catalysed by S-(hydroxymethyl)glutathione dehydrogenase / alcohol dehydrogenase: NIES3275_45230; alcohol dehydrogenase, propanol-preferring: NIES3275_14380.
* (2-Naphthyl)methanol => 2-Naphthaldehyde. (2-Naphthyl)methanol + NAD+ <=> 2-Naphthaldehyde + NADH + H+ (R06927, EC 1.1.1.1). Catalysed by S-(hydroxymethyl)glutathione dehydrogenase / alcohol dehydrogenase: NIES3275_45230; alcohol dehydrogenase, propanol-preferring: NIES3275_14380.
